Path2Models BMID000000142294: Alanine, aspartate and glutamate metabolism
Organism: Methanolobus psychrophilus R15
21 reactions and 21 genes.
The model assigns no subsystems; reactions are grouped by the KEGG pathway of their KEGG reaction, so a group may be only a fragment of its pathway. Arrows are two-way because the pipeline did not curate directions.

1. 5-phosphoribosylamine:diphosphate phospho-alpha-D-ribosyltransferase (glutamate-amidating), EC 2.4.2.14
   H2O + L-glutamine zwitterion + 5-phosphoribosyl diphosphate ⇌ diphosphate(3-) + 5-phosphonato-D-ribosylaminium(1-) + L-glutamate  (intracellular)
   Genes: Mpsy_2782

2. hydrogen-carbonate:L-glutamine amido-ligase (ADP-forming, carbamate-phosphorylating), EC 6.3.5.5
   H2O + 2 ATP + L-glutamine zwitterion + bicarbonate ⇌ 2 H(+) + carbamoyl phosphate(2-) + 2 ADP + L-glutamate + phosphate  (intracellular)
   Genes: Mpsy_2361 or Mpsy_2934 or Mpsy_2935

3. carbamoyl-phosphate:L-aspartate carbamoyltransferase, EC 2.1.3.2
   H(+) + N-carbamoyl-L-aspartate(2-) + phosphate ⇌ carbamoyl phosphate(2-) + L-aspartate(1-)  (intracellular)
   Genes: Mpsy_1397 or Mpsy_1398

4. IMP:L-aspartate ligase (GDP-forming), EC 6.3.4.4
   H(+) + IMP(2-) + L-aspartate(1-) + GTP ⇌ 2 H(+) + GDP(2-) + N(6)-(1,2-dicarboxylatoethyl)-AMP(4-) + phosphate  (intracellular)
   Genes: Mpsy_0498

5. N6-(1,2-dicarboxyethyl)AMP AMP-lyase (fumarate-forming), EC 4.3.2.2
   AMP + fumarate(2-) ⇌ N(6)-(1,2-dicarboxylatoethyl)-AMP(4-)  (intracellular)
   Genes: Mpsy_1056

6. L-aspartate:L-glutamine amido-ligase (AMP-forming), EC 6.3.5.4
   H2O + ATP + L-glutamine zwitterion + L-aspartate(1-) ⇌ H(+) + diphosphate(3-) + AMP + L-asparagine zwitterion + L-glutamate  (intracellular)
   Genes: Mpsy_0671 or Mpsy_2379

7. L-aspartate:ammonia ligase (AMP-forming), EC 6.3.1.1, 6.3.5.4
   H(+) + diphosphate(3-) + AMP + L-asparagine zwitterion ⇌ NH4(+) + ATP + L-aspartate(1-)  (intracellular)
   Genes: Mpsy_0671

8. L-Aspartate:2-oxoglutarate aminotransferase, EC 2.6.1.1
   oxaloacetate + L-glutamate ⇌ 2-oxoglutarate + L-aspartate(1-)  (intracellular)
   Genes: Mpsy_1624 or Mpsy_2918

9. L-Glutamate:NADP+ oxidoreductase (transaminating), EC 1.4.1.13
   H(+) + 2-oxoglutarate + L-glutamine zwitterion + NADPH ⇌ NADP(+) + 2 L-glutamate  (intracellular)
   Genes: Mpsy_2379 or Mpsy_0945 or Mpsy_1624 or Mpsy_2918 or Mpsy_0671

10. L-glutamate:NAD+ oxidoreductase (transaminating), EC 1.4.1.14
   H(+) + NADH(2-) + 2-oxoglutarate + L-glutamine zwitterion ⇌ NAD(+) + 2 L-glutamate  (intracellular)
   Genes: Mpsy_2379 or Mpsy_0945 or Mpsy_1624 or Mpsy_2918 or Mpsy_0671

11. L-glutamate:NAD+ oxidoreductase (deaminating), EC 1.4.1.2, 1.4.1.3, 1.4.1.4
   H2O + NAD(+) + L-glutamate ⇌ H(+) + NADH(2-) + NH4(+) + 2-oxoglutarate  (intracellular)
   Genes: Mpsy_0945 or Mpsy_1624 or Mpsy_2379 or Mpsy_2918

12. L-Glutamate:NADP+ oxidoreductase (deaminating), EC 1.4.1.13, 1.4.1.2, 1.4.1.3, 1.4.1.4
   H2O + NADP(+) + L-glutamate ⇌ H(+) + NH4(+) + 2-oxoglutarate + NADPH  (intracellular)
   Genes: Mpsy_0945 or Mpsy_1624 or Mpsy_2379 or Mpsy_2918

13. L-Alanine:2-oxoglutarate aminotransferase, EC 2.6.1.2
   pyruvate + L-glutamate ⇌ 2-oxoglutarate + L-alanine zwitterion  (intracellular)
   Genes: Mpsy_1624 or Mpsy_2918

14. L-Glutamate:ammonia ligase (ADP-forming), EC 6.3.1.2
   H(+) + L-glutamine zwitterion + ADP + phosphate ⇌ NH4(+) + ATP + L-glutamate  (intracellular)
   Genes: Mpsy_1369 or Mpsy_1375

15. L-glutamine:D-fructose-6-phosphate isomerase (deaminating), EC 2.6.1.16
   L-glutamine zwitterion + beta-D-fructofuranose 6-phosphate(2-) ⇌ 2-ammonio-2-deoxy-D-glucopyranose 6-phosphate(1-) + L-glutamate  (intracellular)
   Genes: Mpsy_2689 or Mpsy_0074

16. L-Glutamine amidohydrolase, EC 1.4.1.13, 1.4.7.1, 3.5.1.2, 3.5.1.38, 4.3.3.6, 6.3.5.4, 6.3.5.5
   H2O + L-glutamine zwitterion ⇌ NH4(+) + L-glutamate  (intracellular)
   Genes: Mpsy_1369 or Mpsy_1375

17. L-Asparagine amidohydrolase, EC 3.5.1.1, 3.5.1.38, 3.5.5.4
   NH4(+) + L-aspartate(1-) ⇌ L-asparagine zwitterion + H2O  (intracellular)
   Genes: Mpsy_0671

18. Succinate-semialdehyde:NAD+ oxidoreductase, EC 1.2.1.16, 1.2.1.24
   2 H(+) + NADH(2-) + succinate(2-) ⇌ 4-oxobutanoate + H2O + NAD(+)  (intracellular)
   Genes: Mpsy_1659 or Mpsy_1666

19. Succinate-semialdehyde:NADP+ oxidoreductase, EC 1.2.1.16, 1.2.1.79
   2 H(+) + succinate(2-) + NADPH ⇌ 4-oxobutanoate + H2O + NADP(+)  (intracellular)
   Genes: Mpsy_1659 or Mpsy_1666

20. L-Citrulline:L-aspartate ligase (AMP-forming), EC 6.3.4.5
   H(+) + diphosphate(3-) + AMP + (N(omega)-L-arginino)succinate(1-) ⇌ L-citrulline zwitterion + ATP + L-aspartate(1-)  (intracellular)
   Genes: Mpsy_2933

21. 2-(Nomega-L-arginino)succinate arginine-lyase (fumarate-forming), EC 4.3.2.1
   L-argininium(1+) + fumarate(2-) ⇌ (N(omega)-L-arginino)succinate(1-)  (intracellular)
   Genes: Mpsy_0048